# D-Amino acid metabolism - Cyanobacterium endosymbiont of Epithemia turgida
KEGG pathway ceo00470
Organism: Cyanobacterium endosymbiont of Epithemia turgida (Prokaryotes > Bacteria > Cyanobacteriota > unclassified Cyanobacteria)
Projected from a reference pathway through KEGG orthologs, so not all of it need apply to this organism.
Class: Metabolism > Metabolism of other amino acids

Reactions:
- L-Alanine <=> D-Alanine (R00401, EC 5.1.1.1). Catalysed by alanine racemase: alr (ETSB_1081).
- D-Alanine => D-Alanyl-D-alanine. ATP + 2 D-Alanine <=> ADP + Orthophosphate + D-Alanyl-D-alanine (R01150, EC 6.3.2.4). Catalysed by D-alanine-D-alanine ligase: ddl (ETSB_1750).
- D-Glutamine => D-Glutamate. D-Glutamine + H2O <=> D-Glutamate + Ammonia (R01579, EC 3.5.1.2). Catalysed by phosphoribosylformylglycinamidine synthase subunit PurQ / glutaminase: purQ (ETSB_0475).
- D-Glutamate => UDP-N-acetylmuramoyl-L-alanyl-D-glutamate. ATP + UDP-N-acetylmuramoyl-L-alanine + D-Glutamate <=> ADP + Orthophosphate + UDP-N-acetylmuramoyl-L-alanyl-D-glutamate (R02783, EC 6.3.2.9). Catalysed by UDP-N-acetylmuramoylalanine--D-glutamate ligase: murD (ETSB_1756).
- L-Glutamate <=> D-Glutamate (R00260, EC 5.1.1.3). Catalysed by glutamate racemase: murI (ETSB_0420).
- LL-2,6-Diaminoheptanedioate <=> meso-2,6-Diaminoheptanedioate (R02735, EC 5.1.1.7). Catalysed by diaminopimelate epimerase: dapF (ETSB_1440).
- meso-2,6-Diaminoheptanedioate => L-Lysine. meso-2,6-Diaminoheptanedioate <=> L-Lysine + CO2 (R00451, EC 4.1.1.20). Catalysed by diaminopimelate decarboxylase: lysA (ETSB_1498).
